Lysine biosynthesis - Helicobacter pylori 35A
KEGG pathway hpo00300
Organism: Helicobacter pylori 35A (Prokaryotes > Bacteria > Campylobacterota > Helicobacter)
Genes are placed on KEGG's reference pathway by orthology. The organism may not use every step.
Class: Metabolism > Amino acid metabolism

[Lysine biosynthesis, succinyl-DAP pathway, aspartate => lysine (module M00016, partly present)]
1. L-Aspartate => 4-Phospho-L-aspartate. ATP + L-Aspartate <=> ADP + 4-Phospho-L-aspartate (R00480, EC 2.7.2.4). Catalysed by aspartate kinase: HMPREF4655_21420.
2. 4-Phospho-L-aspartate => L-Aspartate 4-semialdehyde. L-Aspartate 4-semialdehyde + Orthophosphate + NADP+ <=> 4-Phospho-L-aspartate + NADPH + H+ (R02291, EC 1.2.1.11). Catalysed by aspartate-semialdehyde dehydrogenase: asd (HMPREF4655_21379).
3. L-Aspartate 4-semialdehyde => (2S,4S)-4-Hydroxy-2,3,4,5-tetrahydrodipicolinate. L-Aspartate 4-semialdehyde + Pyruvate <=> (2S,4S)-4-Hydroxy-2,3,4,5-tetrahydrodipicolinate + H2O (R10147, EC 4.3.3.7). Catalysed by 4-hydroxy-tetrahydrodipicolinate synthase: dapA (HMPREF4655_20678).
4. (2S,4S)-4-Hydroxy-2,3,4,5-tetrahydrodipicolinate => 2,3,4,5-Tetrahydrodipicolinate. 2,3,4,5-Tetrahydrodipicolinate + NAD+ + H2O <=> (2S,4S)-4-Hydroxy-2,3,4,5-tetrahydrodipicolinate + NADH + H+ (R04198, EC 1.17.1.8). Catalysed by 4-hydroxy-tetrahydrodipicolinate reductase: dapB (HMPREF4655_21095). Alternatively: 2,3,4,5-Tetrahydrodipicolinate + NADP+ + H2O <=> (2S,4S)-4-Hydroxy-2,3,4,5-tetrahydrodipicolinate + NADPH + H+ (R04199, EC 1.17.1.8). Catalysed by 4-hydroxy-tetrahydrodipicolinate reductase: dapB.
5. 2,3,4,5-Tetrahydrodipicolinate => N-Succinyl-2-L-amino-6-oxoheptanedioate. Succinyl-CoA + 2,3,4,5-Tetrahydrodipicolinate + H2O <=> CoA + N-Succinyl-2-L-amino-6-oxoheptanedioate (R04365, EC 2.3.1.117). Catalysed by 2,3,4,5-tetrahydropyridine-2,6-dicarboxylate N-succinyltransferase: HMPREF4655_20973.
6. N-Succinyl-2-L-amino-6-oxoheptanedioate <=> N-Succinyl-LL-2,6-diaminoheptanedioate. Reaction R04475. No gene is listed for this step.
7. N-Succinyl-LL-2,6-diaminoheptanedioate => LL-2,6-Diaminoheptanedioate. N-Succinyl-LL-2,6-diaminoheptanedioate + H2O <=> Succinate + LL-2,6-Diaminoheptanedioate (R02734, EC 3.5.1.18). Catalysed by succinyl-diaminopimelate desuccinylase: dapE (HMPREF4655_20453).
8. LL-2,6-Diaminoheptanedioate <=> meso-2,6-Diaminoheptanedioate (R02735, EC 5.1.1.7). Catalysed by diaminopimelate epimerase: dapF (HMPREF4655_21035).
9. meso-2,6-Diaminoheptanedioate => L-Lysine. meso-2,6-Diaminoheptanedioate <=> L-Lysine + CO2 (R00451, EC 4.1.1.20). Catalysed by diaminopimelate decarboxylase: lysA (HMPREF4655_20533).

[Further reactions]
- meso-2,6-Diaminoheptanedioate => UDP-N-acetylmuramoyl-L-alanyl-gamma-D-glutamyl-meso-2,6-diaminopimelate. ATP + UDP-N-acetylmuramoyl-L-alanyl-D-glutamate + meso-2,6-Diaminoheptanedioate <=> ADP + Orthophosphate + UDP-N-acetylmuramoyl-L-alanyl-gamma-D-glutamyl-meso-2,6-diaminopimelate (R02788, EC 6.3.2.13). Catalysed by UDP-N-acetylmuramoyl-L-alanyl-D-glutamate--2,6-diaminopimelate ligase: murE (HMPREF4655_20092).
- UDP-N-acetylmuramoyl-L-alanyl-gamma-D-glutamyl-meso-2,6-diaminopimelate => UDP-N-acetylmuramoyl-L-alanyl-D-glutamyl-6-carboxy-L-lysyl-D-alanyl-D-alanine. ATP + UDP-N-acetylmuramoyl-L-alanyl-gamma-D-glutamyl-meso-2,6-diaminopimelate + D-Alanyl-D-alanine <=> ADP + Orthophosphate + UDP-N-acetylmuramoyl-L-alanyl-D-glutamyl-6-carboxy-L-lysyl-D-alanyl-D-alanine (R04617, EC 6.3.2.10). Catalysed by UDP-N-acetylmuramoyl-tripeptide--D-alanyl-D-alanine ligase: HMPREF4655_20860.
- L-Homoserine <=> L-Aspartate 4-semialdehyde. L-Homoserine + NAD+ <=> L-Aspartate 4-semialdehyde + NADH + H+ (R01773, EC 1.1.1.3). Catalysed by homoserine dehydrogenase: HMPREF4655_20773.
- L-Homoserine <=> L-Aspartate 4-semialdehyde. L-Homoserine + NADP+ <=> L-Aspartate 4-semialdehyde + NADPH + H+ (R01775, EC 1.1.1.3). Catalysed by homoserine dehydrogenase: HMPREF4655_20773.
